One subsystem of 1437453.6 (emmamglass/ProbioticsAndWomensHealth), a genome-scale metabolic model of Streptomyces leeuwenhoekii: 50 reactions and 72 genes.
The model file names no subsystems; reactions are grouped by the subsystem or pathway that their identifiers have in BiGG, VMH, KEGG or MetaCyc, so a group may be only a fragment of its pathway.
Identifiers like ckp:ckrop_1905 are KEGG genes, often of other species, which seem to stand in for this genome's matching genes.

reaction | equation | compartment | EC | gene rule | PMID
(S)-4-Amino-5-oxopentanoate 4,5-aminomutase | L-Glutamate1-semialdehyde ⇌ 5-Aminolevulinate | cytosol | 5.4.3.8 | ckp:ckrop_1905 or apre:CNX65_15855 or sle:sle_31230 or ami:Amir_3134 or sle:sle_01800 | -
5-Aminolevulinate hydro-lyase(adding 5-aminolevulinate and | 2 5-Aminolevulinate → Porphobilinogen + 2 H2O + H+ | cytosol | 4.2.1.24 | sle:sle_31450 | -
(4-[2-carboxyethyl]-3-[carboxymethyl]pyrrol-2-yl)methyltransferase (hydrolysing) | H2O + 4 Porphobilinogen → 4 NH3 + Hydroxymethylbilane | cytosol | 2.5.1.61, 4.3.1.8 | sle:sle_65430 or sle:sle_31480 | -
Hydroxymethylbilane hydro-lyase(cyclizing) | Hydroxymethylbilane ⇌ H2O + UroporphyrinogenIII | cytosol | 4.2.1.75 | ial:IALB_0540 or sle:sle_31470 or sle:sle_43200 | -
Uroporphyrinogen Iii Decarboxylase | UroporphyrinogenIII + 4 H+ → CoproporphyrinogenIII + 4 CO2 | cytosol | 4.1.1.37 | sle:sle_16770 | -
Coproporphyrinogen-Iii:S-Adenosyl-L-Methionine Oxidoreductase(Decarboxylating) | 2 S-Adenosyl-L-methionine + CoproporphyrinogenIII ⇌ 2 CO2 + 2 L-Methionine + ProtoporphyrinogenIX + 2 5'-Deoxyadenosine | cytosol | 1.3.98.3, 1.3.99.22 | sti:Sthe_2394 | -
Protoporphyrinogen Oxidase (Ppox) | 2 ProtoporphyrinogenIX + 3 O2 ⇌ 6 H2O + 2 Protoporphyrin | cytosol | 1.3.3.4 | ksk:KSE_15480 or sle:sle_16400 or lxx:Lxx01060 | -
FCLT | Protoporphyrin + Fe2+ ⇌ Heme + 2 H+ | cytosol | 4.99.1.1 | sle:sle_18270 or acij:JS278_00702 | -
Heme O Biosynthesis | H2O + Heme + Farnesyldiphosphate ⇌ hemeO + PPi + H+ | cytosol | 2.5.1.- | sle:sle_52080 | -
Magnesium-protoporphyrin IX chelatase | Mg + H2O + ATP + Protoporphyrin ⇌ Mg-protoporphyrin IX + ADP + Phosphate + 3 H+ | cytosol | 6.6.1.1 | sle:sle_52830 or pns:A9D12_01245 or mka:MK0192 or paut:Pdca_14000 | -
Uroporphyrinogen Methyltransferase | 2 S-Adenosyl-L-methionine + UroporphyrinogenIII ⇌ 2 S-Adenosyl-homocysteine + H+ + Precorrin 2 | cytosol | 2.1.1.107 | sle:sle_55560 or xce:Xcel_1626 or sle:sle_31470 | -
S-adenosyl-L-methionine:precorrin-4 C11 methyltransferase | S-Adenosyl-L-methionine + Precorrin 4 ⇌ Precorrin 5 + S-Adenosyl-homocysteine + H+ | cytosol | 2.1.1.133 | gah:GAH_01637 or sle:sle_52780 | -
Precorrin-4 C11-Methyltransferase | Cobalt-precorrin 4 + S-Adenosyl-L-methionine ⇌ Cobalt-precorrin 5 + S-Adenosyl-homocysteine | cytosol | 2.1.1.133 | gah:GAH_01637 or sle:sle_52780 | -
S-Adenosyl-L-Methionine:1-Precorrin-6Y C5,15-Methyltransferase (C-12-Decarboxylating) | Precorrin 6B + 2 S-Adenosyl-L-methionine ⇌ Precorrin 8 + CO2 + 2 S-Adenosyl-homocysteine + 2 H+ | cytosol | 2.1.1.132 | sle:sle_55540 or sle:sle_52770 | -
S-Adenosyl-L-Methionine:Cobalt-Precorrin-5B (C1)-Methyltransferase | Cobalt-precorrin 5B + S-Adenosyl-L-methionine ⇌ S-Adenosyl-homocysteine + H+ + Cobalt-precorrin 6 | cytosol | 2.1.1.195 | pth:PTH_0951 or fpa:FPR_29210 or fpra:CG447_11805 or sle:sle_07930 | -
Precorrin 5 <=> Precorrin 6X | H2O + S-Adenosyl-L-methionine + Precorrin 5 ⇌ S-Adenosyl-homocysteine + Acetate + 2 H+ + Precorrin 6A | cytosol | 2.1.1.152 | ica:Intca_0163 or sle:sle_08880 or mbry:B1812_16085 | -
S-Adenosyl-L-methionine:precorrin-3B C17-methyltransferase | Precorrin 3B + S-Adenosyl-L-methionine ⇌ Precorrin 4 + S-Adenosyl-homocysteine + 2 H+ | cytosol | 2.1.1.131 | sle:sle_52760 | -
precorrin-3B C17-methyltransferase | Cobalt-precorrin 3 + S-Adenosyl-L-methionine ⇌ Cobalt-precorrin 4 + S-Adenosyl-homocysteine + H+ | cytosol | 2.1.1.131 | sle:sle_52760 | -
S-Adenosyl-L-methionine:precorrin-4 C20-methyltransferase | S-Adenosyl-L-methionine + Precorrin 2 ⇌ Precorrin 3A + S-Adenosyl-homocysteine + H+ | cytosol | 2.1.1.130 | sle:sle_52800 | -
S-adenosyl-L-methionine:cobalt-factor-II C20-methyltransferase | S-Adenosyl-L-methionine + Cobalt-precorrin 2 ⇌ Cobalt-factor III + S-Adenosyl-homocysteine + H+ | cytosol | 2.1.1.151 | sle:sle_52800 | -
precorrin-6Y:NADP+ oxidoreductase | Precorrin 6B + NADP ⇌ Precorrin 6A + NADPH + H+ | cytosol | 1.3.1.54 | sle:sle_07920 | -
precorrin-6A reductase | Cobalt-precorrin 6 + NADPH + 2 H+ ⇌ Cobalt-precorrin 6B + NADP | cytosol | 1.3.1.54 | sle:sle_07920 | -
Precorrin 8X 11,12-methylmutase | 3 H+ + Precorrin 8 ⇌ Hydrogenobyrinate | cytosol | 5.4.1.2, 5.4.99.61 | gei:GEI7407_2575 or sle:sle_07910 | -
rxn06887 | 2 H2O + 2 ATP + 2 L-Glutamine + Hydrogenobyrinate ⇌ 2 ADP + 2 Phosphate + 2 L-Glutamate + 2 H+ + Hydrogenobyrinate diamide | cytosol | 6.3.5.9 | sle:sle_52810 | -
adenosylcobyric acid synthase (glutamine-hydrolysing) | Adenosyl cobyrinate diamide + 4 H2O + 4 ATP + 4 L-Glutamine ⇌ Adenosylcobyric acid + 4 ADP + 4 Phosphate + 4 L-Glutamate + 4 H+ | cytosol | 6.3.5.10 | sle:sle_52850 or lcy:LC20004_04200 | -
Cobyrinate:L-Glutamine Amido-Ligase (Adp-Forming) | 2 H2O + 2 ATP + 2 L-Glutamine + Cobyrinate ⇌ 2 ADP + 2 Phosphate + 2 L-Glutamate + 2 H+ + Cob(II)yrinate diamide | cytosol | 6.3.5.11 | sle:sle_52810 | -
Hydrogenobyrinic-Acid-A,C-Diamide:Cobalt Cobalt-Ligase (Adp-Forming) | Hydrogenobyrinate diamide + H2O + ATP + Co2+ ⇌ Cob(II)yrinate diamide + ADP + Phosphate + 5 H+ | cytosol | 6.6.1.2 | sfa:Sfla_3028 or sle:sle_52840 or sfk:KY5_6081c | -
Adenosylcobinamide-Phosphate Synthase | (R)-1-Aminopropan-2-yl phosphate + ATP + Adenosylcobyric acid ⇌ Adenosyl cobinamide phosphate + ADP + Phosphate + H+ | cytosol | 6.3.1.10 | sle:sle_52860 | -
rxn04413 | GTP + Adenosyl cobinamide ⇌ GDP + H+ + Adenosyl cobinamide phosphate | cytosol | 2.7.1.156 | sle:sle_49660 | -
Adenosyl cobinamide phosphate guanyltransferase | GTP + Adenosyl cobinamide phosphate ⇌ Adenosylcobinamide-GDP + PPi | cytosol | 2.7.7.62 | sle:sle_49660 | -
Cobs | alpha-Ribazole + Adenosylcobinamide-GDP ⇌ Calomide + H+ + GMP | cytosol | 2.7.8.26 | sle:sle_49620 | -
Atp:Cob(I)Alamin Co-Beta-Adenosyltransferase | Cbl + ATP ⇌ Calomide + Triphosphate | cytosol | 2.5.1.17 | sle:sle_52820 or sle:sle_22740 or tto:Thethe_02117 | -
ATP:cobinamide Cobeta-adenosyltransferase | Cobinamide + ATP ⇌ Triphosphate + Adenosyl cobinamide | cytosol | 2.5.1.17 | sle:sle_52820 or sle:sle_22740 or tto:Thethe_02117 | -
ATP:cob(I)yrinic acid-a,c-diamide Cobeta-adenosyltransferase | Cob(I)yrinate diamide + ATP ⇌ Adenosyl cobyrinate diamide + Triphosphate | cytosol | 2.5.1.17 | sle:sle_52820 or sle:sle_22740 or tto:Thethe_02117 | -
adenosylcobyric acid:(R)-1-aminopropan-2-ol ligase (ADP-forming) | 1-Aminopropan-2-ol + ATP + Adenosylcobyric acid ⇌ Adenosyl cobinamide + ADP + Phosphate + H+ | cytosol | 6.3.1.10 | sle:sle_52860 | -
adenosylcobinamide amidohydrolase | 1-Aminopropan-2-ol + Adenosylcobyric acid ⇌ H2O + Adenosyl cobinamide | cytosol | 3.5.1.90 | mtem:GCE86_24130 | -
Adenosyl cobinamide kinase | Adenosyl cobinamide + ATP ⇌ Adenosyl cobinamide phosphate + ADP + H+ | cytosol | 2.7.1.156 | sle:sle_49660 | -
Cobalt-Precorrin5A Hydrolase | H2O + Cobalt-precorrin 5 ⇌ H+ + Acetaldehyde + Cobalt-precorrin 5B | cytosol | 3.7.1.12 | sle:sle_52760 | -
S-Adenosyl-L-methionine:uroporphyrin-III C-methyltransferase | Precorrin 2 + NAD ⇌ NADH + 2 H+ + Sirohydrochlorin | cytosol | 1.3.1.76 | sle:sle_55560 or xce:Xcel_1626 | -
Anaerobic Cobalt Chelatase | Co2+ + Sirohydrochlorin ⇌ Cobalt-precorrin 2 + 2 H+ | cytosol | 4.99.1.3 | kal:KALB_1452 or sle:sle_52750 or lgo:JCM16774_2166 or mcab:HXZ27_14575 | -
Sirohydrochlorin Ferrochelatase | Sirohydrochlorin + Fe2+ ⇌ Siroheme + 2 H+ | cytosol | 4.99.1.4 | sle:sle_55560 or xce:Xcel_1626 | -
CobT | Dimethylbenzimidazole + Nicotinate ribonucleotide ⇌ alpha-Ribazole 5'-phosphate + H+ + Niacin | cytosol | 2.4.2.21 | sle:sle_55550 or bpsa:BBU_1201 or bpl:BURPS1106A_1037 or sle:sle_49640 | -
alpha-ribazole 5-phosphate phosphatase | H2O + alpha-Ribazole 5'-phosphate → alpha-Ribazole + Phosphate | cytosol | 3.1.3.73 | aar:Acear_0848 or mmae:MMARE11_32060 or sle:sle_48850 | -
RXN-10642 | UroporphyrinogenI + 4 H+ → CoproporphyrinogenI + 4 CO2 | cytosol | 4.1.1.37 | sle:sle_16770 | -
Ferroxidase, Iron Ii:Oxygen Oxidoreductase | O2 + 4 H+ + 4 Fe2+ ⇌ 4 fe3 + 2 H2O | cytosol | 1.16.3.1 | sle:sle_15010 or nmo:Nmlp_3211 or sle:sle_50240 or halq:Hrr1229_016975 | -
RXN-5285 | Divinylprotochlorophyllide + NADPH + H+ ⇌ Divinyl chlorophyllide a + NADP | cytosol | 1.3.1.33 | sync:CB0101_07640 | -
Chlorophyllide-a:NADP+ 7,8-oxidoreductase | Chlorophyllide + NADP ⇌ Protochlorophyllide + NADPH + H+ | cytosol | 1.3.1.33 | sync:CB0101_07640 | -
R09055 | 3-Hydroxyethylbacteriochlorophyllide a ⇌ Bacteriochlorophyllide a + 2 H+ | cytosol | 1.-.-.- | mets:DK389_31440 | -
precorrin-8X methylmutase | Cobalt-precorrin 8 ⇌ Cobyrinate + H+ | cytosol | 5.4.1.2, 5.4.99.60 | gei:GEI7407_2575 or sle:sle_07910 | -
threonine-phosphate synthase | ATP + L-Threonine ⇌ L-Threonine phosphate + ADP + H+ | cytosol | 2.7.1.-, 2.7.1.177 | mas:Mahau_0759 | -

Genes: gah:GAH_01637, sle:sle_52780, kal:KALB_1452, sle:sle_52750, lgo:JCM16774_2166, mcab:HXZ27_14575, sle:sle_18270, acij:JS278_00702, ckp:ckrop_1905, apre:CNX65_15855, sle:sle_31230, ami:Amir_3134, sle:sle_01800, sle:sle_55550, bpsa:BBU_1201, bpl:BURPS1106A_1037, sle:sle_49640, sle:sle_49620, sle:sle_07920, sle:sle_16770, sle:sle_15010, nmo:Nmlp_3211, sle:sle_50240, halq:Hrr1229_016975, sle:sle_55540, sle:sle_52770, sync:CB0101_07640, sle:sle_52850, lcy:LC20004_04200, mets:DK389_31440, ial:IALB_0540, sle:sle_31470, sle:sle_43200, sle:sle_55560, xce:Xcel_1626, sle:sle_52080, sle:sle_52830, pns:A9D12_01245, mka:MK0192, paut:Pdca_14000, pth:PTH_0951, fpa:FPR_29210, fpra:CG447_11805, sle:sle_07930, ksk:KSE_15480, sle:sle_16400, lxx:Lxx01060, ica:Intca_0163, sle:sle_08880, mbry:B1812_16085, sle:sle_31450, sle:sle_52860, sle:sle_52760, sle:sle_52820, sle:sle_22740, tto:Thethe_02117, mtem:GCE86_24130, sfa:Sfla_3028, sle:sle_52840, sfk:KY5_6081c, sle:sle_65430, sle:sle_31480, sti:Sthe_2394, sle:sle_52800, gei:GEI7407_2575, sle:sle_07910, mas:Mahau_0759, aar:Acear_0848, mmae:MMARE11_32060, sle:sle_48850, sle:sle_49660, sle:sle_52810

Subsystem: Porphyrin and chlorophyll metabolism